One subsystem of Lactobacillus rhamnosus strain 389_LRHA (Tjmoutinho/Lactobacillus), a genome-scale metabolic model of Lacticaseibacillus rhamnosus: 16 reactions and 35 genes.
The model file names no subsystems; reactions are grouped by the subsystem or pathway that their identifiers have in BiGG, VMH, KEGG or MetaCyc, so a group may be only a fragment of its pathway.

1. ATP:L-arabinose 1-phosphotransferase, EC 2.7.1.46
   ATP + L-Arabinose <=> ADP + H+ + beta-L-Arabinose 1-phosphate  (cytosol)
   Genes: 47715__SBML_DOTgSBML_DOT__peg_._1522 or 47715__SBML_DOTgSBML_DOT__peg_._564 or 47715__SBML_DOTgSBML_DOT__peg_._569

2. CDP-3,6-dideoxy-D-glucose 2-epimerase, EC 5.1.3.10
   CDPparatose <=> CDPtyvelose  (cytosol)
   Genes: 47715__SBML_DOTgSBML_DOT__peg_._1909 or 47715__SBML_DOTgSBML_DOT__peg_._1910 or 47715__SBML_DOTgSBML_DOT__peg_._4890

3. N-Acetyl-D-glucosamine 1-phosphate 1,6-phosphomutase, EC 5.4.2.3
   N-Acetyl-D-glucosamine 6-phosphate <=> N-Acetyl-D-glucosamine1-phosphate  (cytosol)
   Genes: 47715__SBML_DOTgSBML_DOT__peg_._2563 or 47715__SBML_DOTgSBML_DOT__peg_._2982 or 47715__SBML_DOTgSBML_DOT__peg_._4287

4. UTP:N-acetyl-alpha-D-glucosamine-1-phosphate uridylyltransferase, EC 2.7.7.23
   UTP + N-Acetyl-D-glucosamine1-phosphate <=> PPi + UDP-N-acetylglucosamine  (cytosol)
   Genes: ((47715__SBML_DOTgSBML_DOT__peg_._137 or 47715__SBML_DOTgSBML_DOT__peg_._2316) and (47715__SBML_DOTgSBML_DOT__peg_._137 or 47715__SBML_DOTgSBML_DOT__peg_._2316)) or (47715__SBML_DOTgSBML_DOT__peg_._1077 or 47715__SBML_DOTgSBML_DOT__peg_._3124)

5. UDP-N-acetyl-D-glucosamine 2-epimerase, EC 3.2.1.183, 5.1.3.14
   H2O + UDP-N-acetylglucosamine => UDP + N-Acetyl-D-mannosamine  (cytosol)
   Genes: 47715__SBML_DOTgSBML_DOT__peg_._1909 or 47715__SBML_DOTgSBML_DOT__peg_._1910 or 47715__SBML_DOTgSBML_DOT__peg_._4890

6. ATP:N-acyl-D-mannosamine 6-phosphotransferase, EC 2.7.1.60
   ATP + N-Acetyl-D-mannosamine <=> ADP + H+ + N-Acetylmannosamine 6-phosphate  (cytosol)
   Genes: 47715__SBML_DOTgSBML_DOT__peg_._1424

7. UDP-N-acetyl-D-glucosamine 4-epimerase, EC 5.1.3.2, 5.1.3.7
   UDP-N-acetylglucosamine <=> UDP-N-acetyl-D-galactosamine  (cytosol)
   Genes: 47715__SBML_DOTgSBML_DOT__peg_._1017 or 47715__SBML_DOTgSBML_DOT__peg_._3311 or 47715__SBML_DOTgSBML_DOT__peg_._4884 or 47715__SBML_DOTgSBML_DOT__peg_._504

8. UDP-N-acetyl-D-glucosamine 2-epimerase, EC 5.1.3.14
   UDP-N-acetylglucosamine <=> UDP-N-acetyl-D-mannosamine  (cytosol)
   Genes: 47715__SBML_DOTgSBML_DOT__peg_._1909 or 47715__SBML_DOTgSBML_DOT__peg_._1910 or 47715__SBML_DOTgSBML_DOT__peg_._4890

9. Phosphoenolpyruvate:UDP-N-acetyl-D-glucosamine 1-carboxyvinyl-transferase, EC 2.5.1.7
   UDP-N-acetylglucosamine + Phosphoenolpyruvate <=> Phosphate + UDP-N-acetylglucosamine enolpyruvate  (cytosol)
   Genes: 47715__SBML_DOTgSBML_DOT__peg_._3707 or 47715__SBML_DOTgSBML_DOT__peg_._5903

10. UDP-N-acetylmuramate:NADP+ oxidoreductase, EC 1.1.1.158, 1.3.1.98
   NADP + UDP-MurNAc <=> NADPH + H+ + UDP-N-acetylglucosamine enolpyruvate  (cytosol)
   Genes: 47715__SBML_DOTgSBML_DOT__peg_._2190 or 47715__SBML_DOTgSBML_DOT__peg_._5797

11. N-Acetyl-D-glucosamine-6-phosphate amidohydrolase, EC 3.5.1.25
   H2O + N-Acetyl-D-glucosamine 6-phosphate <=> Acetate + D-Glucosamine phosphate  (cytosol)
   Genes: 47715__SBML_DOTgSBML_DOT__peg_._2694 or 47715__SBML_DOTgSBML_DOT__peg_._4330 or 47715__SBML_DOTgSBML_DOT__peg_._5605

12. D-glucosamine-6-phosphate aminohydrolase (ketol isomerizing), EC 3.5.99.6
   H2O + D-Glucosamine phosphate => NH3 + D-fructose-6-phosphate  (cytosol)
   Genes: 47715__SBML_DOTgSBML_DOT__peg_._2246 or 47715__SBML_DOTgSBML_DOT__peg_._4139

13. D-Glucosamine 1-phosphate 1,6-phosphomutase, EC 5.4.2.10
   D-Glucosamine1-phosphate <=> D-Glucosamine phosphate  (cytosol)
   Genes: 47715__SBML_DOTgSBML_DOT__peg_._1800 or 47715__SBML_DOTgSBML_DOT__peg_._2456 or 47715__SBML_DOTgSBML_DOT__peg_._3700 or 47715__SBML_DOTgSBML_DOT__peg_._5811

14. UDP-glucose 4,6-hydro-lyase (UDP-4-dehydro-6-deoxy-D-glucose-forming), EC 4.2.1.76
   UDP-glucose <=> H2O + UDP-4-oxo-6-deoxy-D-glucose  (cytosol)
   Genes: 47715__SBML_DOTgSBML_DOT__peg_._3136 or 47715__SBML_DOTgSBML_DOT__peg_._4806

15. Acetyl-CoA:D-glucosamine-1-phosphate N-acetyltransferase, EC 2.3.1.157
   Acetyl-CoA + D-Glucosamine1-phosphate => CoA + H+ + N-Acetyl-D-glucosamine1-phosphate  (cytosol)
   Genes: (47715__SBML_DOTgSBML_DOT__peg_._137 or 47715__SBML_DOTgSBML_DOT__peg_._2316) and (47715__SBML_DOTgSBML_DOT__peg_._137 or 47715__SBML_DOTgSBML_DOT__peg_._2316)

16. ATP:D-galacturonate 1-phosphotransferase, EC 2.7.1.44
   ATP + D-Galacturonate <=> ADP + H+ + D-Galacturonate 1-phosphate  (cytosol)
   Genes: 47715__SBML_DOTgSBML_DOT__peg_._3058 or 47715__SBML_DOTgSBML_DOT__peg_._4762

Genes: 47715__SBML_DOTgSBML_DOT__peg_._1522, 47715__SBML_DOTgSBML_DOT__peg_._564, 47715__SBML_DOTgSBML_DOT__peg_._569, 47715__SBML_DOTgSBML_DOT__peg_._1909, 47715__SBML_DOTgSBML_DOT__peg_._1910, 47715__SBML_DOTgSBML_DOT__peg_._4890, 47715__SBML_DOTgSBML_DOT__peg_._1017, 47715__SBML_DOTgSBML_DOT__peg_._3311, 47715__SBML_DOTgSBML_DOT__peg_._4884, 47715__SBML_DOTgSBML_DOT__peg_._504, 47715__SBML_DOTgSBML_DOT__peg_._2563, 47715__SBML_DOTgSBML_DOT__peg_._2982, 47715__SBML_DOTgSBML_DOT__peg_._4287, 47715__SBML_DOTgSBML_DOT__peg_._2694, 47715__SBML_DOTgSBML_DOT__peg_._4330, 47715__SBML_DOTgSBML_DOT__peg_._5605, 47715__SBML_DOTgSBML_DOT__peg_._1424, 47715__SBML_DOTgSBML_DOT__peg_._2246, 47715__SBML_DOTgSBML_DOT__peg_._4139, 47715__SBML_DOTgSBML_DOT__peg_._3136, 47715__SBML_DOTgSBML_DOT__peg_._4806, 47715__SBML_DOTgSBML_DOT__peg_._2190, 47715__SBML_DOTgSBML_DOT__peg_._5797, 47715__SBML_DOTgSBML_DOT__peg_._3707, 47715__SBML_DOTgSBML_DOT__peg_._5903, 47715__SBML_DOTgSBML_DOT__peg_._137, 47715__SBML_DOTgSBML_DOT__peg_._2316, 47715__SBML_DOTgSBML_DOT__peg_._3058, 47715__SBML_DOTgSBML_DOT__peg_._4762, 47715__SBML_DOTgSBML_DOT__peg_._1800, 47715__SBML_DOTgSBML_DOT__peg_._2456, 47715__SBML_DOTgSBML_DOT__peg_._3700, 47715__SBML_DOTgSBML_DOT__peg_._5811, 47715__SBML_DOTgSBML_DOT__peg_._1077, 47715__SBML_DOTgSBML_DOT__peg_._3124

Subsystem: Amino sugar and nucleotide sugar metabolism